C4 photosynthetic carbon assimilation cycle, NADP-ME type in an organism or community that the file does not name
Subsystem of filtered-Reactions.tbl (DriesClose/Validation-PaRMMoSaHN), a genome-scale metabolic model of an organism or community that the file does not name. It holds 3 reactions and 5 genes.

reaction | equation | compartment | EC | gene rule | PMID
(S)-Malate:NADP+ oxidoreductase(oxaloacetate-decarboxylating) | NADP + L-Malate -> CO2 + Pyruvate + NADPH | cytosol | 1.1.1.40 | EGBHEG_11270 or EGBHEG_11775 | -
ATP:pyruvate,phosphate phosphotransferase | Phosphate + Pyruvate + ATP -> PPi + 2 H+ + AMP + Phosphoenolpyruvate | cytosol | 2.7.9.1 | EGBHEG_17365 | -
oxaloacetate carboxy-lyase (pyruvate-forming) | H+ + Oxaloacetate -> CO2 + Pyruvate | cytosol | 1.1.1.38 | EGBHEG_05000 or EGBHEG_06090 or EGBHEG_11270 or EGBHEG_11775 | -

Genes: EGBHEG_17365, EGBHEG_11270, EGBHEG_11775, EGBHEG_05000, EGBHEG_06090